One subsystem of OtherAsp_10_50_loc (panAsp-GEM), a genome-scale metabolic model of Aspergillus: 300 reactions and 16 genes (part 3 of 3).

199. (3R)-3-hydroxyoctanoyl-[acyl-carrier-protein] hydro-lyase, EC 2.3.1.85, 2.3.1.86, 2.3.1.-, 4.2.1.59
   (3R)-3-Hydroxyoctanoyl-[acyl-carrier protein] <-> H2O + trans-Oct-2-enoyl-[acp]  (cytoplasm)
   Genes: cluster_385
   Note: Included by getKEGGModelForOrganism (using HMMs)

200. octanoyl-[acp]:NADP+ trans-2-oxidoreductase, EC 1.3.1.10, 1.3.1.39, 1.3.1.104, 1.3.1.-
   NADP+ + Octanoyl-[acp] <-> NADPH + H+ + trans-Oct-2-enoyl-[acp]  (cytoplasm)
   Genes: cluster_119
   Note: Included by getKEGGModelForOrganism (using HMMs)

201. octanoyl-[acp]:NADP+ trans-2-oxidoreductase, EC 1.3.1.10, 1.3.1.39, 1.3.1.104, 1.3.1.-
   NADP+ + Octanoyl-[acp] <-> NADPH + H+ + trans-Oct-2-enoyl-[acp]  (cytoplasm)
   Genes: cluster_46
   Note: Included by getKEGGModelForOrganism (using HMMs)

202. octanoyl-[acp]:NADP+ trans-2-oxidoreductase, EC 1.3.1.10, 1.3.1.39, 1.3.1.104, 1.3.1.-
   NADP+ + Octanoyl-[acp] <-> NADPH + H+ + trans-Oct-2-enoyl-[acp]  (cytoplasm)
   Genes: cluster_96
   Note: Included by getKEGGModelForOrganism (using HMMs)

203. octanoyl-[acp]:NADP+ trans-2-oxidoreductase, EC 1.3.1.10, 1.3.1.39, 1.3.1.104, 1.3.1.-
   NADP+ + Octanoyl-[acp] <-> NADPH + H+ + trans-Oct-2-enoyl-[acp]  (cytoplasm)
   Genes: cluster_109
   Note: Included by getKEGGModelForOrganism (using HMMs)

204. octanoyl-[acp]:NADP+ trans-2-oxidoreductase, EC 1.3.1.10, 1.3.1.39, 1.3.1.104, 1.3.1.-
   NADP+ + Octanoyl-[acp] <-> NADPH + H+ + trans-Oct-2-enoyl-[acp]  (cytoplasm)
   Genes: cluster_159
   Note: Included by getKEGGModelForOrganism (using HMMs)

205. octanoyl-[acp]:NADP+ trans-2-oxidoreductase, EC 1.3.1.10, 1.3.1.39, 1.3.1.104, 1.3.1.-
   NADP+ + Octanoyl-[acp] <-> NADPH + H+ + trans-Oct-2-enoyl-[acp]  (cytoplasm)
   Genes: cluster_844
   Note: Included by getKEGGModelForOrganism (using HMMs)

206. octanoyl-[acp]:NADP+ trans-2-oxidoreductase, EC 1.3.1.10, 1.3.1.39, 1.3.1.104, 1.3.1.-
   NADP+ + Octanoyl-[acp] <-> NADPH + H+ + trans-Oct-2-enoyl-[acp]  (cytoplasm)
   Genes: cluster_385
   Note: Included by getKEGGModelForOrganism (using HMMs)

207. (3R)-3-hydroxypalmitoyl-[acyl-carrier-protein] hydro-lyase, EC 2.3.1.85, 2.3.1.86, 2.3.1.-, 4.2.1.59
   (3R)-3-Hydroxypalmitoyl-[acyl-carrier protein] <-> H2O + trans-Hexadec-2-enoyl-[acp]  (cytoplasm)
   Genes: cluster_22
   Note: Included by getKEGGModelForOrganism (using HMMs)

208. hexadecanoyl-[acp]:NADP+ trans-2-oxidoreductase, EC 1.3.1.10, 1.3.1.39, 1.3.1.104, 1.3.1.-
   NADP+ + Hexadecanoyl-[acp] <-> NADPH + H+ + trans-Hexadec-2-enoyl-[acp]  (cytoplasm)
   Genes: cluster_22
   Note: Included by getKEGGModelForOrganism (using HMMs)

209. (3R)-3-hydroxypalmitoyl-[acyl-carrier-protein] hydro-lyase, EC 2.3.1.85, 2.3.1.86, 2.3.1.-, 4.2.1.59
   (3R)-3-Hydroxypalmitoyl-[acyl-carrier protein] <-> H2O + trans-Hexadec-2-enoyl-[acp]  (cytoplasm)
   Genes: cluster_119
   Note: Included by getKEGGModelForOrganism (using HMMs)

210. (3R)-3-hydroxypalmitoyl-[acyl-carrier-protein] hydro-lyase, EC 2.3.1.85, 2.3.1.86, 2.3.1.-, 4.2.1.59
   (3R)-3-Hydroxypalmitoyl-[acyl-carrier protein] <-> H2O + trans-Hexadec-2-enoyl-[acp]  (cytoplasm)
   Genes: cluster_46
   Note: Included by getKEGGModelForOrganism (using HMMs)

211. (3R)-3-hydroxypalmitoyl-[acyl-carrier-protein] hydro-lyase, EC 2.3.1.85, 2.3.1.86, 2.3.1.-, 4.2.1.59
   (3R)-3-Hydroxypalmitoyl-[acyl-carrier protein] <-> H2O + trans-Hexadec-2-enoyl-[acp]  (cytoplasm)
   Genes: cluster_96
   Note: Included by getKEGGModelForOrganism (using HMMs)

212. (3R)-3-hydroxypalmitoyl-[acyl-carrier-protein] hydro-lyase, EC 2.3.1.85, 2.3.1.86, 2.3.1.-, 4.2.1.59
   (3R)-3-Hydroxypalmitoyl-[acyl-carrier protein] <-> H2O + trans-Hexadec-2-enoyl-[acp]  (cytoplasm)
   Genes: cluster_109
   Note: Included by getKEGGModelForOrganism (using HMMs)

213. (3R)-3-hydroxypalmitoyl-[acyl-carrier-protein] hydro-lyase, EC 2.3.1.85, 2.3.1.86, 2.3.1.-, 4.2.1.59
   (3R)-3-Hydroxypalmitoyl-[acyl-carrier protein] <-> H2O + trans-Hexadec-2-enoyl-[acp]  (cytoplasm)
   Genes: cluster_159
   Note: Included by getKEGGModelForOrganism (using HMMs)

214. (3R)-3-hydroxypalmitoyl-[acyl-carrier-protein] hydro-lyase, EC 2.3.1.85, 2.3.1.86, 2.3.1.-, 4.2.1.59
   (3R)-3-Hydroxypalmitoyl-[acyl-carrier protein] <-> H2O + trans-Hexadec-2-enoyl-[acp]  (cytoplasm)
   Genes: cluster_844
   Note: Included by getKEGGModelForOrganism (using HMMs)

215. (3R)-3-hydroxypalmitoyl-[acyl-carrier-protein] hydro-lyase, EC 2.3.1.85, 2.3.1.86, 2.3.1.-, 4.2.1.59
   (3R)-3-Hydroxypalmitoyl-[acyl-carrier protein] <-> H2O + trans-Hexadec-2-enoyl-[acp]  (cytoplasm)
   Genes: cluster_385
   Note: Included by getKEGGModelForOrganism (using HMMs)

216. hexadecanoyl-[acp]:NADP+ trans-2-oxidoreductase, EC 1.3.1.10, 1.3.1.39, 1.3.1.104, 1.3.1.-
   NADP+ + Hexadecanoyl-[acp] <-> NADPH + H+ + trans-Hexadec-2-enoyl-[acp]  (cytoplasm)
   Genes: cluster_119
   Note: Included by getKEGGModelForOrganism (using HMMs)

217. hexadecanoyl-[acp]:NADP+ trans-2-oxidoreductase, EC 1.3.1.10, 1.3.1.39, 1.3.1.104, 1.3.1.-
   NADP+ + Hexadecanoyl-[acp] <-> NADPH + H+ + trans-Hexadec-2-enoyl-[acp]  (cytoplasm)
   Genes: cluster_46
   Note: Included by getKEGGModelForOrganism (using HMMs)

218. hexadecanoyl-[acp]:NADP+ trans-2-oxidoreductase, EC 1.3.1.10, 1.3.1.39, 1.3.1.104, 1.3.1.-
   NADP+ + Hexadecanoyl-[acp] <-> NADPH + H+ + trans-Hexadec-2-enoyl-[acp]  (cytoplasm)
   Genes: cluster_96
   Note: Included by getKEGGModelForOrganism (using HMMs)

219. hexadecanoyl-[acp]:NADP+ trans-2-oxidoreductase, EC 1.3.1.10, 1.3.1.39, 1.3.1.104, 1.3.1.-
   NADP+ + Hexadecanoyl-[acp] <-> NADPH + H+ + trans-Hexadec-2-enoyl-[acp]  (cytoplasm)
   Genes: cluster_109
   Note: Included by getKEGGModelForOrganism (using HMMs)

220. hexadecanoyl-[acp]:NADP+ trans-2-oxidoreductase, EC 1.3.1.10, 1.3.1.39, 1.3.1.104, 1.3.1.-
   NADP+ + Hexadecanoyl-[acp] <-> NADPH + H+ + trans-Hexadec-2-enoyl-[acp]  (cytoplasm)
   Genes: cluster_159
   Note: Included by getKEGGModelForOrganism (using HMMs)

221. hexadecanoyl-[acp]:NADP+ trans-2-oxidoreductase, EC 1.3.1.10, 1.3.1.39, 1.3.1.104, 1.3.1.-
   NADP+ + Hexadecanoyl-[acp] <-> NADPH + H+ + trans-Hexadec-2-enoyl-[acp]  (cytoplasm)
   Genes: cluster_844
   Note: Included by getKEGGModelForOrganism (using HMMs)

222. hexadecanoyl-[acp]:NADP+ trans-2-oxidoreductase, EC 1.3.1.10, 1.3.1.39, 1.3.1.104, 1.3.1.-
   NADP+ + Hexadecanoyl-[acp] <-> NADPH + H+ + trans-Hexadec-2-enoyl-[acp]  (cytoplasm)
   Genes: cluster_385
   Note: Included by getKEGGModelForOrganism (using HMMs)

223. (3R)-3-hydroxytetradecanoyl-[acyl-carrier-protein] hydro-lyase, EC 2.3.1.85, 2.3.1.86, 2.3.1.-, 4.2.1.59
   (3R)-3-Hydroxytetradecanoyl-[acyl-carrier protein] <-> H2O + trans-Tetradec-2-enoyl-[acp]  (cytoplasm)
   Genes: cluster_22
   Note: Included by getKEGGModelForOrganism (using HMMs)

224. tetradecanoyl-[acp]:NADP+ trans-2-oxidoreductase, EC 1.3.1.10, 1.3.1.39, 1.3.1.104, 1.3.1.-
   NADP+ + Tetradecanoyl-[acp] <-> NADPH + H+ + trans-Tetradec-2-enoyl-[acp]  (cytoplasm)
   Genes: cluster_22
   Note: Included by getKEGGModelForOrganism (using HMMs)

225. (3R)-3-hydroxytetradecanoyl-[acyl-carrier-protein] hydro-lyase, EC 2.3.1.85, 2.3.1.86, 2.3.1.-, 4.2.1.59
   (3R)-3-Hydroxytetradecanoyl-[acyl-carrier protein] <-> H2O + trans-Tetradec-2-enoyl-[acp]  (cytoplasm)
   Genes: cluster_119
   Note: Included by getKEGGModelForOrganism (using HMMs)

226. (3R)-3-hydroxytetradecanoyl-[acyl-carrier-protein] hydro-lyase, EC 2.3.1.85, 2.3.1.86, 2.3.1.-, 4.2.1.59
   (3R)-3-Hydroxytetradecanoyl-[acyl-carrier protein] <-> H2O + trans-Tetradec-2-enoyl-[acp]  (cytoplasm)
   Genes: cluster_46
   Note: Included by getKEGGModelForOrganism (using HMMs)

227. (3R)-3-hydroxytetradecanoyl-[acyl-carrier-protein] hydro-lyase, EC 2.3.1.85, 2.3.1.86, 2.3.1.-, 4.2.1.59
   (3R)-3-Hydroxytetradecanoyl-[acyl-carrier protein] <-> H2O + trans-Tetradec-2-enoyl-[acp]  (cytoplasm)
   Genes: cluster_96
   Note: Included by getKEGGModelForOrganism (using HMMs)

228. (3R)-3-hydroxytetradecanoyl-[acyl-carrier-protein] hydro-lyase, EC 2.3.1.85, 2.3.1.86, 2.3.1.-, 4.2.1.59
   (3R)-3-Hydroxytetradecanoyl-[acyl-carrier protein] <-> H2O + trans-Tetradec-2-enoyl-[acp]  (cytoplasm)
   Genes: cluster_109
   Note: Included by getKEGGModelForOrganism (using HMMs)

229. (3R)-3-hydroxytetradecanoyl-[acyl-carrier-protein] hydro-lyase, EC 2.3.1.85, 2.3.1.86, 2.3.1.-, 4.2.1.59
   (3R)-3-Hydroxytetradecanoyl-[acyl-carrier protein] <-> H2O + trans-Tetradec-2-enoyl-[acp]  (cytoplasm)
   Genes: cluster_159
   Note: Included by getKEGGModelForOrganism (using HMMs)

230. (3R)-3-hydroxytetradecanoyl-[acyl-carrier-protein] hydro-lyase, EC 2.3.1.85, 2.3.1.86, 2.3.1.-, 4.2.1.59
   (3R)-3-Hydroxytetradecanoyl-[acyl-carrier protein] <-> H2O + trans-Tetradec-2-enoyl-[acp]  (cytoplasm)
   Genes: cluster_844
   Note: Included by getKEGGModelForOrganism (using HMMs)

231. (3R)-3-hydroxytetradecanoyl-[acyl-carrier-protein] hydro-lyase, EC 2.3.1.85, 2.3.1.86, 2.3.1.-, 4.2.1.59
   (3R)-3-Hydroxytetradecanoyl-[acyl-carrier protein] <-> H2O + trans-Tetradec-2-enoyl-[acp]  (cytoplasm)
   Genes: cluster_385
   Note: Included by getKEGGModelForOrganism (using HMMs)

232. tetradecanoyl-[acp]:NADP+ trans-2-oxidoreductase, EC 1.3.1.10, 1.3.1.39, 1.3.1.104, 1.3.1.-
   NADP+ + Tetradecanoyl-[acp] <-> NADPH + H+ + trans-Tetradec-2-enoyl-[acp]  (cytoplasm)
   Genes: cluster_119
   Note: Included by getKEGGModelForOrganism (using HMMs)

233. tetradecanoyl-[acp]:NADP+ trans-2-oxidoreductase, EC 1.3.1.10, 1.3.1.39, 1.3.1.104, 1.3.1.-
   NADP+ + Tetradecanoyl-[acp] <-> NADPH + H+ + trans-Tetradec-2-enoyl-[acp]  (cytoplasm)
   Genes: cluster_46
   Note: Included by getKEGGModelForOrganism (using HMMs)

234. tetradecanoyl-[acp]:NADP+ trans-2-oxidoreductase, EC 1.3.1.10, 1.3.1.39, 1.3.1.104, 1.3.1.-
   NADP+ + Tetradecanoyl-[acp] <-> NADPH + H+ + trans-Tetradec-2-enoyl-[acp]  (cytoplasm)
   Genes: cluster_96
   Note: Included by getKEGGModelForOrganism (using HMMs)

235. tetradecanoyl-[acp]:NADP+ trans-2-oxidoreductase, EC 1.3.1.10, 1.3.1.39, 1.3.1.104, 1.3.1.-
   NADP+ + Tetradecanoyl-[acp] <-> NADPH + H+ + trans-Tetradec-2-enoyl-[acp]  (cytoplasm)
   Genes: cluster_109
   Note: Included by getKEGGModelForOrganism (using HMMs)

236. tetradecanoyl-[acp]:NADP+ trans-2-oxidoreductase, EC 1.3.1.10, 1.3.1.39, 1.3.1.104, 1.3.1.-
   NADP+ + Tetradecanoyl-[acp] <-> NADPH + H+ + trans-Tetradec-2-enoyl-[acp]  (cytoplasm)
   Genes: cluster_159
   Note: Included by getKEGGModelForOrganism (using HMMs)

237. tetradecanoyl-[acp]:NADP+ trans-2-oxidoreductase, EC 1.3.1.10, 1.3.1.39, 1.3.1.104, 1.3.1.-
   NADP+ + Tetradecanoyl-[acp] <-> NADPH + H+ + trans-Tetradec-2-enoyl-[acp]  (cytoplasm)
   Genes: cluster_844
   Note: Included by getKEGGModelForOrganism (using HMMs)

238. tetradecanoyl-[acp]:NADP+ trans-2-oxidoreductase, EC 1.3.1.10, 1.3.1.39, 1.3.1.104, 1.3.1.-
   NADP+ + Tetradecanoyl-[acp] <-> NADPH + H+ + trans-Tetradec-2-enoyl-[acp]  (cytoplasm)
   Genes: cluster_385
   Note: Included by getKEGGModelForOrganism (using HMMs)

239. dodecanoyl-[acp]:NADP+ trans-2-oxidoreductase, EC 1.3.1.10, 1.3.1.39, 1.3.1.104, 1.3.1.-
   NADP+ + Dodecanoyl-[acyl-carrier protein] <-> NADPH + H+ + trans-Dodec-2-enoyl-[acp]  (cytoplasm)
   Genes: cluster_22
   Note: Included by getKEGGModelForOrganism (using HMMs)

240. (3R)-3-hydroxydodecanoyl-[acyl-carrier-protein] hydro-lyase, EC 2.3.1.85, 2.3.1.86, 2.3.1.-, 4.2.1.59
   (3R)-3-Hydroxydodecanoyl-[acyl-carrier protein] <-> H2O + trans-Dodec-2-enoyl-[acp]  (cytoplasm)
   Genes: cluster_22
   Note: Included by getKEGGModelForOrganism (using HMMs)

241. dodecanoyl-[acp]:NADP+ trans-2-oxidoreductase, EC 1.3.1.10, 1.3.1.39, 1.3.1.104, 1.3.1.-
   NADP+ + Dodecanoyl-[acyl-carrier protein] <-> NADPH + H+ + trans-Dodec-2-enoyl-[acp]  (cytoplasm)
   Genes: cluster_119
   Note: Included by getKEGGModelForOrganism (using HMMs)

242. dodecanoyl-[acp]:NADP+ trans-2-oxidoreductase, EC 1.3.1.10, 1.3.1.39, 1.3.1.104, 1.3.1.-
   NADP+ + Dodecanoyl-[acyl-carrier protein] <-> NADPH + H+ + trans-Dodec-2-enoyl-[acp]  (cytoplasm)
   Genes: cluster_46
   Note: Included by getKEGGModelForOrganism (using HMMs)

243. dodecanoyl-[acp]:NADP+ trans-2-oxidoreductase, EC 1.3.1.10, 1.3.1.39, 1.3.1.104, 1.3.1.-
   NADP+ + Dodecanoyl-[acyl-carrier protein] <-> NADPH + H+ + trans-Dodec-2-enoyl-[acp]  (cytoplasm)
   Genes: cluster_96
   Note: Included by getKEGGModelForOrganism (using HMMs)

244. dodecanoyl-[acp]:NADP+ trans-2-oxidoreductase, EC 1.3.1.10, 1.3.1.39, 1.3.1.104, 1.3.1.-
   NADP+ + Dodecanoyl-[acyl-carrier protein] <-> NADPH + H+ + trans-Dodec-2-enoyl-[acp]  (cytoplasm)
   Genes: cluster_109
   Note: Included by getKEGGModelForOrganism (using HMMs)

245. dodecanoyl-[acp]:NADP+ trans-2-oxidoreductase, EC 1.3.1.10, 1.3.1.39, 1.3.1.104, 1.3.1.-
   NADP+ + Dodecanoyl-[acyl-carrier protein] <-> NADPH + H+ + trans-Dodec-2-enoyl-[acp]  (cytoplasm)
   Genes: cluster_159
   Note: Included by getKEGGModelForOrganism (using HMMs)

246. dodecanoyl-[acp]:NADP+ trans-2-oxidoreductase, EC 1.3.1.10, 1.3.1.39, 1.3.1.104, 1.3.1.-
   NADP+ + Dodecanoyl-[acyl-carrier protein] <-> NADPH + H+ + trans-Dodec-2-enoyl-[acp]  (cytoplasm)
   Genes: cluster_844
   Note: Included by getKEGGModelForOrganism (using HMMs)

247. dodecanoyl-[acp]:NADP+ trans-2-oxidoreductase, EC 1.3.1.10, 1.3.1.39, 1.3.1.104, 1.3.1.-
   NADP+ + Dodecanoyl-[acyl-carrier protein] <-> NADPH + H+ + trans-Dodec-2-enoyl-[acp]  (cytoplasm)
   Genes: cluster_385
   Note: Included by getKEGGModelForOrganism (using HMMs)

248. (3R)-3-hydroxydodecanoyl-[acyl-carrier-protein] hydro-lyase, EC 2.3.1.85, 2.3.1.86, 2.3.1.-, 4.2.1.59
   (3R)-3-Hydroxydodecanoyl-[acyl-carrier protein] <-> H2O + trans-Dodec-2-enoyl-[acp]  (cytoplasm)
   Genes: cluster_119
   Note: Included by getKEGGModelForOrganism (using HMMs)

249. (3R)-3-hydroxydodecanoyl-[acyl-carrier-protein] hydro-lyase, EC 2.3.1.85, 2.3.1.86, 2.3.1.-, 4.2.1.59
   (3R)-3-Hydroxydodecanoyl-[acyl-carrier protein] <-> H2O + trans-Dodec-2-enoyl-[acp]  (cytoplasm)
   Genes: cluster_46
   Note: Included by getKEGGModelForOrganism (using HMMs)

250. (3R)-3-hydroxydodecanoyl-[acyl-carrier-protein] hydro-lyase, EC 2.3.1.85, 2.3.1.86, 2.3.1.-, 4.2.1.59
   (3R)-3-Hydroxydodecanoyl-[acyl-carrier protein] <-> H2O + trans-Dodec-2-enoyl-[acp]  (cytoplasm)
   Genes: cluster_96
   Note: Included by getKEGGModelForOrganism (using HMMs)

251. (3R)-3-hydroxydodecanoyl-[acyl-carrier-protein] hydro-lyase, EC 2.3.1.85, 2.3.1.86, 2.3.1.-, 4.2.1.59
   (3R)-3-Hydroxydodecanoyl-[acyl-carrier protein] <-> H2O + trans-Dodec-2-enoyl-[acp]  (cytoplasm)
   Genes: cluster_109
   Note: Included by getKEGGModelForOrganism (using HMMs)

252. (3R)-3-hydroxydodecanoyl-[acyl-carrier-protein] hydro-lyase, EC 2.3.1.85, 2.3.1.86, 2.3.1.-, 4.2.1.59
   (3R)-3-Hydroxydodecanoyl-[acyl-carrier protein] <-> H2O + trans-Dodec-2-enoyl-[acp]  (cytoplasm)
   Genes: cluster_159
   Note: Included by getKEGGModelForOrganism (using HMMs)

253. (3R)-3-hydroxydodecanoyl-[acyl-carrier-protein] hydro-lyase, EC 2.3.1.85, 2.3.1.86, 2.3.1.-, 4.2.1.59
   (3R)-3-Hydroxydodecanoyl-[acyl-carrier protein] <-> H2O + trans-Dodec-2-enoyl-[acp]  (cytoplasm)
   Genes: cluster_844
   Note: Included by getKEGGModelForOrganism (using HMMs)

254. (3R)-3-hydroxydodecanoyl-[acyl-carrier-protein] hydro-lyase, EC 2.3.1.85, 2.3.1.86, 2.3.1.-, 4.2.1.59
   (3R)-3-Hydroxydodecanoyl-[acyl-carrier protein] <-> H2O + trans-Dodec-2-enoyl-[acp]  (cytoplasm)
   Genes: cluster_385
   Note: Included by getKEGGModelForOrganism (using HMMs)

255. (3R)-3-hydroxyhexanoyl-[acyl-carrier-protein] hydro-lyase, EC 2.3.1.85, 2.3.1.86, 2.3.1.-, 4.2.1.59
   (3R)-3-Hydroxyhexanoyl-[acyl-carrier protein] <-> H2O + trans-Hex-2-enoyl-[acp]  (cytoplasm)
   Genes: cluster_22
   Note: Included by getKEGGModelForOrganism (using HMMs)

256. hexanoyl-[acp]:NADP+ trans-2-oxidoreductase, EC 1.3.1.10, 1.3.1.39, 1.3.1.104, 1.3.1.-
   NADP+ + Hexanoyl-[acp] <-> NADPH + H+ + trans-Hex-2-enoyl-[acp]  (cytoplasm)
   Genes: cluster_22
   Note: Included by getKEGGModelForOrganism (using HMMs)

257. (3R)-3-hydroxyhexanoyl-[acyl-carrier-protein] hydro-lyase, EC 2.3.1.85, 2.3.1.86, 2.3.1.-, 4.2.1.59
   (3R)-3-Hydroxyhexanoyl-[acyl-carrier protein] <-> H2O + trans-Hex-2-enoyl-[acp]  (cytoplasm)
   Genes: cluster_119
   Note: Included by getKEGGModelForOrganism (using HMMs)

258. (3R)-3-hydroxyhexanoyl-[acyl-carrier-protein] hydro-lyase, EC 2.3.1.85, 2.3.1.86, 2.3.1.-, 4.2.1.59
   (3R)-3-Hydroxyhexanoyl-[acyl-carrier protein] <-> H2O + trans-Hex-2-enoyl-[acp]  (cytoplasm)
   Genes: cluster_46
   Note: Included by getKEGGModelForOrganism (using HMMs)

259. (3R)-3-hydroxyhexanoyl-[acyl-carrier-protein] hydro-lyase, EC 2.3.1.85, 2.3.1.86, 2.3.1.-, 4.2.1.59
   (3R)-3-Hydroxyhexanoyl-[acyl-carrier protein] <-> H2O + trans-Hex-2-enoyl-[acp]  (cytoplasm)
   Genes: cluster_96
   Note: Included by getKEGGModelForOrganism (using HMMs)

260. (3R)-3-hydroxyhexanoyl-[acyl-carrier-protein] hydro-lyase, EC 2.3.1.85, 2.3.1.86, 2.3.1.-, 4.2.1.59
   (3R)-3-Hydroxyhexanoyl-[acyl-carrier protein] <-> H2O + trans-Hex-2-enoyl-[acp]  (cytoplasm)
   Genes: cluster_109
   Note: Included by getKEGGModelForOrganism (using HMMs)

261. (3R)-3-hydroxyhexanoyl-[acyl-carrier-protein] hydro-lyase, EC 2.3.1.85, 2.3.1.86, 2.3.1.-, 4.2.1.59
   (3R)-3-Hydroxyhexanoyl-[acyl-carrier protein] <-> H2O + trans-Hex-2-enoyl-[acp]  (cytoplasm)
   Genes: cluster_159
   Note: Included by getKEGGModelForOrganism (using HMMs)

262. (3R)-3-hydroxyhexanoyl-[acyl-carrier-protein] hydro-lyase, EC 2.3.1.85, 2.3.1.86, 2.3.1.-, 4.2.1.59
   (3R)-3-Hydroxyhexanoyl-[acyl-carrier protein] <-> H2O + trans-Hex-2-enoyl-[acp]  (cytoplasm)
   Genes: cluster_844
   Note: Included by getKEGGModelForOrganism (using HMMs)

263. (3R)-3-hydroxyhexanoyl-[acyl-carrier-protein] hydro-lyase, EC 2.3.1.85, 2.3.1.86, 2.3.1.-, 4.2.1.59
   (3R)-3-Hydroxyhexanoyl-[acyl-carrier protein] <-> H2O + trans-Hex-2-enoyl-[acp]  (cytoplasm)
   Genes: cluster_385
   Note: Included by getKEGGModelForOrganism (using HMMs)

264. hexanoyl-[acp]:NADP+ trans-2-oxidoreductase, EC 1.3.1.10, 1.3.1.39, 1.3.1.104, 1.3.1.-
   NADP+ + Hexanoyl-[acp] <-> NADPH + H+ + trans-Hex-2-enoyl-[acp]  (cytoplasm)
   Genes: cluster_119
   Note: Included by getKEGGModelForOrganism (using HMMs)

265. hexanoyl-[acp]:NADP+ trans-2-oxidoreductase, EC 1.3.1.10, 1.3.1.39, 1.3.1.104, 1.3.1.-
   NADP+ + Hexanoyl-[acp] <-> NADPH + H+ + trans-Hex-2-enoyl-[acp]  (cytoplasm)
   Genes: cluster_46
   Note: Included by getKEGGModelForOrganism (using HMMs)

266. hexanoyl-[acp]:NADP+ trans-2-oxidoreductase, EC 1.3.1.10, 1.3.1.39, 1.3.1.104, 1.3.1.-
   NADP+ + Hexanoyl-[acp] <-> NADPH + H+ + trans-Hex-2-enoyl-[acp]  (cytoplasm)
   Genes: cluster_96
   Note: Included by getKEGGModelForOrganism (using HMMs)

267. hexanoyl-[acp]:NADP+ trans-2-oxidoreductase, EC 1.3.1.10, 1.3.1.39, 1.3.1.104, 1.3.1.-
   NADP+ + Hexanoyl-[acp] <-> NADPH + H+ + trans-Hex-2-enoyl-[acp]  (cytoplasm)
   Genes: cluster_109
   Note: Included by getKEGGModelForOrganism (using HMMs)

268. hexanoyl-[acp]:NADP+ trans-2-oxidoreductase, EC 1.3.1.10, 1.3.1.39, 1.3.1.104, 1.3.1.-
   NADP+ + Hexanoyl-[acp] <-> NADPH + H+ + trans-Hex-2-enoyl-[acp]  (cytoplasm)
   Genes: cluster_159
   Note: Included by getKEGGModelForOrganism (using HMMs)

269. hexanoyl-[acp]:NADP+ trans-2-oxidoreductase, EC 1.3.1.10, 1.3.1.39, 1.3.1.104, 1.3.1.-
   NADP+ + Hexanoyl-[acp] <-> NADPH + H+ + trans-Hex-2-enoyl-[acp]  (cytoplasm)
   Genes: cluster_844
   Note: Included by getKEGGModelForOrganism (using HMMs)

270. hexanoyl-[acp]:NADP+ trans-2-oxidoreductase, EC 1.3.1.10, 1.3.1.39, 1.3.1.104, 1.3.1.-
   NADP+ + Hexanoyl-[acp] <-> NADPH + H+ + trans-Hex-2-enoyl-[acp]  (cytoplasm)
   Genes: cluster_385
   Note: Included by getKEGGModelForOrganism (using HMMs)

271. 3oxoacyl-acp reductase (c18:0), EC 1.1.1.100, 2.3.1.-
   NADPH + H+ + 3-Oxostearoyl-[acp] <-> NADP+ + (3R)-3-Hydroxyoctadecanoyl-[acyl-carrier protein]  (cytoplasm)
   Genes: cluster_2325
   Note: Included by getKEGGModelForOrganism (using HMMs)

272. 3oxoacyl-acp reductase (c18:0), EC 1.1.1.100, 2.3.1.-
   NADPH + H+ + 3-Oxostearoyl-[acp] <-> NADP+ + (3R)-3-Hydroxyoctadecanoyl-[acyl-carrier protein]  (cytoplasm)
   Genes: cluster_14804
   Note: Included by getKEGGModelForOrganism (using HMMs)

273. 3oxoacyl-acp reductase (c18:0), EC 1.1.1.100, 2.3.1.-
   NADPH + H+ + 3-Oxostearoyl-[acp] <-> NADP+ + (3R)-3-Hydroxyoctadecanoyl-[acyl-carrier protein]  (cytoplasm)
   Genes: cluster_14476
   Note: Included by getKEGGModelForOrganism (using HMMs)

274. malonate:CoA ligase (AMP-forming), EC 6.2.1.76
   ATP + CoA + Malonate <-> Diphosphate + AMP + Malonyl-CoA  (cytoplasm)
   Genes: cluster_1
   Note: Included by getKEGGModelForOrganism (using HMMs)

275. malonate:CoA ligase (AMP-forming), EC 6.2.1.76
   ATP + CoA + Malonate <-> Diphosphate + AMP + Malonyl-CoA  (cytoplasm)
   Genes: cluster_6473
   Note: Included by getKEGGModelForOrganism (using HMMs)

276. malonate:CoA ligase (AMP-forming), EC 6.2.1.76
   ATP + CoA + Malonate <-> Diphosphate + AMP + Malonyl-CoA  (cytoplasm)
   Genes: cluster_1624
   Note: Included by getKEGGModelForOrganism (using HMMs)

277. acyl-CoA:malonyl-CoA C-acyltransferase(decarboxylating, oxoacyl- and enoyl-reducing and thioester-hydrolysing), EC 2.3.1.85
   Acetyl-CoA + 2n C00005 + 2n C00080 + n C00083 -> Long-chain fatty acid + (n+1) C00010 + 2n C00006 + n C00001 + n C00011  (cytoplasm)
   Genes: cluster_22
   Note: Included by getKEGGModelForOrganism (using HMMs). With undefined stoichiometry reaction

278. acyl-CoA:malonyl-CoA C-acyltransferase(decarboxylating, oxoacyl- and enoyl-reducing), EC 2.3.1.86
   Acetyl-CoA + 2n C00005 + 4n C00080 + n C00083 -> Long-chain acyl-CoA + 2n C00006 + n C00001 + n C00010 + n C00011  (cytoplasm)
   Genes: cluster_385
   Note: Included by getKEGGModelForOrganism (using HMMs). With undefined stoichiometry reaction

279. acyl-CoA:malonyl-CoA C-acyltransferase(decarboxylating, oxoacyl- and enoyl-reducing and thioester-hydrolysing), EC 2.3.1.85
   Acetyl-CoA + 2n C00005 + 2n C00080 + n C00083 -> Long-chain fatty acid + (n+1) C00010 + 2n C00006 + n C00001 + n C00011  (cytoplasm)
   Genes: cluster_119
   Note: Included by getKEGGModelForOrganism (using HMMs). With undefined stoichiometry reaction

280. acyl-CoA:malonyl-CoA C-acyltransferase(decarboxylating, oxoacyl- and enoyl-reducing and thioester-hydrolysing), EC 2.3.1.85
   Acetyl-CoA + 2n C00005 + 2n C00080 + n C00083 -> Long-chain fatty acid + (n+1) C00010 + 2n C00006 + n C00001 + n C00011  (cytoplasm)
   Genes: cluster_46
   Note: Included by getKEGGModelForOrganism (using HMMs). With undefined stoichiometry reaction

281. acyl-CoA:malonyl-CoA C-acyltransferase(decarboxylating, oxoacyl- and enoyl-reducing and thioester-hydrolysing), EC 2.3.1.85
   Acetyl-CoA + 2n C00005 + 2n C00080 + n C00083 -> Long-chain fatty acid + (n+1) C00010 + 2n C00006 + n C00001 + n C00011  (cytoplasm)
   Genes: cluster_96
   Note: Included by getKEGGModelForOrganism (using HMMs). With undefined stoichiometry reaction

282. acyl-CoA:malonyl-CoA C-acyltransferase(decarboxylating, oxoacyl- and enoyl-reducing and thioester-hydrolysing), EC 2.3.1.85
   Acetyl-CoA + 2n C00005 + 2n C00080 + n C00083 -> Long-chain fatty acid + (n+1) C00010 + 2n C00006 + n C00001 + n C00011  (cytoplasm)
   Genes: cluster_109
   Note: Included by getKEGGModelForOrganism (using HMMs). With undefined stoichiometry reaction

283. acyl-CoA:malonyl-CoA C-acyltransferase(decarboxylating, oxoacyl- and enoyl-reducing and thioester-hydrolysing), EC 2.3.1.85
   Acetyl-CoA + 2n C00005 + 2n C00080 + n C00083 -> Long-chain fatty acid + (n+1) C00010 + 2n C00006 + n C00001 + n C00011  (cytoplasm)
   Genes: cluster_159
   Note: Included by getKEGGModelForOrganism (using HMMs). With undefined stoichiometry reaction

284. acyl-CoA:malonyl-CoA C-acyltransferase(decarboxylating, oxoacyl- and enoyl-reducing and thioester-hydrolysing), EC 2.3.1.85
   Acetyl-CoA + 2n C00005 + 2n C00080 + n C00083 -> Long-chain fatty acid + (n+1) C00010 + 2n C00006 + n C00001 + n C00011  (cytoplasm)
   Genes: cluster_844
   Note: Included by getKEGGModelForOrganism (using HMMs). With undefined stoichiometry reaction

285. (3R)-3-hydroxybutanoyl-[acyl-carrier protein]:NADP+ oxidoreductase, EC 1.1.1.100, 1.1.1.-, 2.3.1.85, 2.3.1.86
   NADP+ + (3R)-3-Hydroxybutanoyl-[acyl-carrier protein] <-> NADPH + H+ + Acetoacetyl-[acp]  (peroxisome)
   Genes: cluster_13789
   Note: Included by getKEGGModelForOrganism (using HMMs)

286. (3R)-3-hydroxydecanoyl-[acyl-carrier-protein]:NADP+ oxidoreductase, EC 1.1.1.100, 1.1.1.-, 2.3.1.85, 2.3.1.86
   NADP+ + (3R)-3-Hydroxydecanoyl-[acyl-carrier protein] <-> NADPH + 3-Oxodecanoyl-[acp]  (peroxisome)
   Genes: cluster_13789
   Note: Included by getKEGGModelForOrganism (using HMMs)

287. (3R)-3-hydroxyoctanoyl-[acyl-carrier-protein]:NADP+ oxidoreductase, EC 1.1.1.100, 1.1.1.-, 2.3.1.85, 2.3.1.86
   NADP+ + (3R)-3-Hydroxyoctanoyl-[acyl-carrier protein] <-> NADPH + H+ + 3-Oxooctanoyl-[acp]  (peroxisome)
   Genes: cluster_13789
   Note: Included by getKEGGModelForOrganism (using HMMs)

288. (3R)-3-hydroxypalmitoyl-[acyl-carrier-protein]:NADP+ oxidoreductase, EC 1.1.1.100, 1.1.1.-, 2.3.1.85, 2.3.1.86
   NADP+ + (3R)-3-Hydroxypalmitoyl-[acyl-carrier protein] <-> NADPH + H+ + 3-Oxohexadecanoyl-[acp]  (peroxisome)
   Genes: cluster_13789
   Note: Included by getKEGGModelForOrganism (using HMMs)

289. (3R)-3-hydroxytetradecanoyl-[acyl-carrier-protein]:NADP+ oxidoreductase, EC 1.1.1.100, 1.1.1.-, 2.3.1.85, 2.3.1.86
   NADP+ + (3R)-3-Hydroxytetradecanoyl-[acyl-carrier protein] <-> NADPH + H+ + 3-Oxotetradecanoyl-[acp]  (peroxisome)
   Genes: cluster_13789
   Note: Included by getKEGGModelForOrganism (using HMMs)

290. (3R)-3-hydroxyhexanoyl-[acyl-carrier-protein]:NADP+ oxidoreductase, EC 1.1.1.100, 1.1.1.-, 2.3.1.85, 2.3.1.86
   NADP+ + (3R)-3-Hydroxyhexanoyl-[acyl-carrier protein] <-> NADPH + H+ + 3-Oxohexanoyl-[acp]  (peroxisome)
   Genes: cluster_13789
   Note: Included by getKEGGModelForOrganism (using HMMs)

291. (3R)-3-hydroxydodecanoyl-[acyl-carrier-protein]:NADP+ oxidoreductase, EC 1.1.1.100, 1.1.1.-, 2.3.1.85, 2.3.1.86
   NADP+ + (3R)-3-Hydroxydodecanoyl-[acyl-carrier protein] <-> NADPH + H+ + 3-Oxododecanoyl-[acp]  (peroxisome)
   Genes: cluster_13789
   Note: Included by getKEGGModelForOrganism (using HMMs)

292. 3oxoacyl-acp reductase (c18:0), EC 1.1.1.100, 2.3.1.-
   NADPH + H+ + 3-Oxostearoyl-[acp] <-> NADP+ + (3R)-3-Hydroxyoctadecanoyl-[acyl-carrier protein]  (peroxisome)
   Genes: cluster_13789
   Note: Included by getKEGGModelForOrganism (using HMMs)

293. (3R)-3-hydroxybutanoyl-[acyl-carrier protein]:NADP+ oxidoreductase, EC 1.1.1.100, 1.1.1.-, 2.3.1.85, 2.3.1.86
   NADP+ + (3R)-3-Hydroxybutanoyl-[acyl-carrier protein] <-> NADPH + H+ + Acetoacetyl-[acp]  (extracellular)
   Genes: cluster_12797
   Note: Included by getKEGGModelForOrganism (using HMMs)

294. (3R)-3-hydroxydecanoyl-[acyl-carrier-protein]:NADP+ oxidoreductase, EC 1.1.1.100, 1.1.1.-, 2.3.1.85, 2.3.1.86
   NADP+ + (3R)-3-Hydroxydecanoyl-[acyl-carrier protein] <-> NADPH + 3-Oxodecanoyl-[acp]  (extracellular)
   Genes: cluster_12797
   Note: Included by getKEGGModelForOrganism (using HMMs)

295. (3R)-3-hydroxyoctanoyl-[acyl-carrier-protein]:NADP+ oxidoreductase, EC 1.1.1.100, 1.1.1.-, 2.3.1.85, 2.3.1.86
   NADP+ + (3R)-3-Hydroxyoctanoyl-[acyl-carrier protein] <-> NADPH + H+ + 3-Oxooctanoyl-[acp]  (extracellular)
   Genes: cluster_12797
   Note: Included by getKEGGModelForOrganism (using HMMs)

296. (3R)-3-hydroxypalmitoyl-[acyl-carrier-protein]:NADP+ oxidoreductase, EC 1.1.1.100, 1.1.1.-, 2.3.1.85, 2.3.1.86
   NADP+ + (3R)-3-Hydroxypalmitoyl-[acyl-carrier protein] <-> NADPH + H+ + 3-Oxohexadecanoyl-[acp]  (extracellular)
   Genes: cluster_12797
   Note: Included by getKEGGModelForOrganism (using HMMs)

297. (3R)-3-hydroxytetradecanoyl-[acyl-carrier-protein]:NADP+ oxidoreductase, EC 1.1.1.100, 1.1.1.-, 2.3.1.85, 2.3.1.86
   NADP+ + (3R)-3-Hydroxytetradecanoyl-[acyl-carrier protein] <-> NADPH + H+ + 3-Oxotetradecanoyl-[acp]  (extracellular)
   Genes: cluster_12797
   Note: Included by getKEGGModelForOrganism (using HMMs)

298. (3R)-3-hydroxyhexanoyl-[acyl-carrier-protein]:NADP+ oxidoreductase, EC 1.1.1.100, 1.1.1.-, 2.3.1.85, 2.3.1.86
   NADP+ + (3R)-3-Hydroxyhexanoyl-[acyl-carrier protein] <-> NADPH + H+ + 3-Oxohexanoyl-[acp]  (extracellular)
   Genes: cluster_12797
   Note: Included by getKEGGModelForOrganism (using HMMs)

299. (3R)-3-hydroxydodecanoyl-[acyl-carrier-protein]:NADP+ oxidoreductase, EC 1.1.1.100, 1.1.1.-, 2.3.1.85, 2.3.1.86
   NADP+ + (3R)-3-Hydroxydodecanoyl-[acyl-carrier protein] <-> NADPH + H+ + 3-Oxododecanoyl-[acp]  (extracellular)
   Genes: cluster_12797
   Note: Included by getKEGGModelForOrganism (using HMMs)

300. 3oxoacyl-acp reductase (c18:0), EC 1.1.1.100, 2.3.1.-
   NADPH + H+ + 3-Oxostearoyl-[acp] <-> NADP+ + (3R)-3-Hydroxyoctadecanoyl-[acyl-carrier protein]  (extracellular)
   Genes: cluster_12797
   Note: Included by getKEGGModelForOrganism (using HMMs)

Subsystem: Fatty acid biosynthesis